KBase model GCF_000348725.1: Reactions with no subsystem (part 2 of 2)
Organism: Pseudobdellovibrio exovorus JSS
184 reactions and 153 genes.

86. 13-methyl-tetra-decanoyl-ACP:malonyl-[acyl-carrier-protein] C-acyltransferase (decarboxylating), EC 2.3.1.0
   Malonyl-acyl-carrierprotein- + 13-methyl-tetra-decanoyl-ACP => CO2 + ACP + 15-methyl-3-oxo-hexa-decanoyl-ACP  (cytosol)
   Genes: A11Q_RS06660 and A11Q_RS06640

87. 15-methyl-3-oxo-hexa-decanoyl-ACP:NADP+ oxidoreductase, EC 1.1.1.0
   NADPH + H+ + 15-methyl-3-oxo-hexa-decanoyl-ACP <=> NADP + 15-methyl-3-hydroxy-hexa-decanoyl-ACP  (cytosol)
   Genes: A11Q_RS06650 and A11Q_RS06745

88. 15-methyl-3-hydroxy-hexa-decanoyl-ACP hydro-lyase, EC 4.2.1.0
   15-methyl-3-hydroxy-hexa-decanoyl-ACP => H2O + 15-methyl-trans-hexa-dec-2-enoyl-ACP  (cytosol)

89. 15-methyl-trans-hexa-dec-2-enoyl-ACP:NAD+ oxidoreductase (A-specific), EC 1.3.1.0
   NADH + H+ + 15-methyl-trans-hexa-dec-2-enoyl-ACP => NAD + 15-methyl-hexa-decanoyl-ACP  (cytosol)

90. 4-methyl-3-oxo-pentanoyl-ACP:NADP+ oxidoreductase, EC 1.1.1.0
   NADPH + H+ + 4-methyl-3-oxo-pentanoyl-ACP <=> NADP + 4-methyl-3-hydroxy-pentanoyl-ACP  (cytosol)
   Genes: A11Q_RS06650 and A11Q_RS06745

91. 4-methyl-3-oxo-hexanoyl-ACP:NADP+ oxidoreductase, EC 1.1.1.0
   NADPH + H+ + 4-methyl-3-oxo-hexanoyl-ACP <=> NADP + 4-methyl-3-hydroxy-hexanoyl-ACP  (cytosol)
   Genes: A11Q_RS06650 and A11Q_RS06745

92. 4-methyl-3-hydroxy-hexanoyl-ACP hydro-lyase, EC 4.2.1.0
   4-methyl-3-hydroxy-hexanoyl-ACP => H2O + 4-methyl-trans-hex-2-enoyl-ACP  (cytosol)

93. 4-methyl-trans-hex-2-enoyl-ACP:NAD+ oxidoreductase (A-specific), EC 1.3.1.0
   NADH + H+ + 4-methyl-trans-hex-2-enoyl-ACP => NAD + 4-methyl-hexanoyl-ACP  (cytosol)

94. 4-methyl-hexanoyl-ACP:malonyl-[acyl-carrier-protein] C-acyltransferase (decarboxylating), EC 2.3.1.0
   Malonyl-acyl-carrierprotein- + 4-methyl-hexanoyl-ACP => CO2 + ACP + 6-methyl-3-oxo-octanoyl-ACP  (cytosol)
   Genes: A11Q_RS06660 and A11Q_RS06640

95. 6-methyl-3-oxo-octanoyl-ACP:NADP+ oxidoreductase, EC 1.1.1.0
   NADPH + H+ + 6-methyl-3-oxo-octanoyl-ACP <=> NADP + 6-methyl-3-hydroxy-octanoyl-ACP  (cytosol)
   Genes: A11Q_RS06650 and A11Q_RS06745

96. 6-methyl-3-hydroxy-octanoyl-ACP hydro-lyase, EC 4.2.1.0
   6-methyl-3-hydroxy-octanoyl-ACP => H2O + 6-methyl-trans-oct-2-enoyl-ACP  (cytosol)

97. 6-methyl-trans-oct-2-enoyl-ACP:NAD+ oxidoreductase (A-specific), EC 1.3.1.0
   NADH + H+ + 6-methyl-trans-oct-2-enoyl-ACP => NAD + 6-methyl-octanoyl-ACP  (cytosol)

98. 6-methyl-octanoyl-ACP:malonyl-[acyl-carrier-protein] C-acyltransferase (decarboxylating), EC 2.3.1.0
   Malonyl-acyl-carrierprotein- + 6-methyl-octanoyl-ACP => CO2 + ACP + 8-methyl-3-oxo-decanoyl-ACP  (cytosol)
   Genes: A11Q_RS06660 and A11Q_RS06640

99. 8-methyl-3-oxo-decanoyl-ACP:NADP+ oxidoreductase, EC 1.1.1.0
   NADPH + H+ + 8-methyl-3-oxo-decanoyl-ACP <=> NADP + 8-methyl-3-hydroxy-decanoyl-ACP  (cytosol)
   Genes: A11Q_RS06650 and A11Q_RS06745

100. 8-methyl-3-hydroxy-decanoyl-ACP hydro-lyase, EC 4.2.1.0
   8-methyl-3-hydroxy-decanoyl-ACP => H2O + 8-methyl-trans-dec-2-enoyl-ACP  (cytosol)

101. 8-methyl-trans-dec-2-enoyl-ACP:NAD+ oxidoreductase (A-specific), EC 1.3.1.0
   NADH + H+ + 8-methyl-trans-dec-2-enoyl-ACP => NAD + 8-methyl-decanoyl-ACP  (cytosol)

102. 8-methyl-decanoyl-ACP:malonyl-[acyl-carrier-protein] C-acyltransferase (decarboxylating), EC 2.3.1.0
   Malonyl-acyl-carrierprotein- + 8-methyl-decanoyl-ACP => CO2 + ACP + 10-methyl-3-oxo-dodecanoyl-ACP  (cytosol)
   Genes: A11Q_RS06660 and A11Q_RS06640

103. 10-methyl-3-oxo-dodecanoyl-ACP:NADP+ oxidoreductase, EC 1.1.1.0
   NADPH + H+ + 10-methyl-3-oxo-dodecanoyl-ACP <=> NADP + 10-methyl-3-hydroxy-dodecanoyl-ACP  (cytosol)
   Genes: A11Q_RS06650 and A11Q_RS06745

104. 10-methyl-3-hydroxy-dodecanoyl-ACP hydro-lyase, EC 4.2.1.0
   10-methyl-3-hydroxy-dodecanoyl-ACP => H2O + 10-methyl-trans-dodec-2-enoyl-ACP  (cytosol)

105. 10-methyl-trans-dodec-2-enoyl-ACP:NAD+ oxidoreductase (A-specific), EC 1.3.1.0
   NADH + H+ + 10-methyl-trans-dodec-2-enoyl-ACP => NAD + 10-methyl-dodecanoyl-ACP  (cytosol)

106. 10-methyl-dodecanoyl-ACP:malonyl-[acyl-carrier-protein] C-acyltransferase (decarboxylating), EC 2.3.1.0
   Malonyl-acyl-carrierprotein- + 10-methyl-dodecanoyl-ACP => CO2 + ACP + 12-methyl-3-oxo-tetra-decanoyl-ACP  (cytosol)
   Genes: A11Q_RS06660 and A11Q_RS06640

107. 12-methyl-3-oxo-tetra-decanoyl-ACP:NADP+ oxidoreductase, EC 1.1.1.0
   NADPH + H+ + 12-methyl-3-oxo-tetra-decanoyl-ACP <=> NADP + 12-methyl-3-hydroxy-tetra-decanoyl-ACP  (cytosol)
   Genes: A11Q_RS06650 and A11Q_RS06745

108. 12-methyl-3-hydroxy-tetra-decanoyl-ACP hydro-lyase, EC 4.2.1.0
   12-methyl-3-hydroxy-tetra-decanoyl-ACP => H2O + 12-methyl-trans-tetra-dec-2-enoyl-ACP  (cytosol)

109. 12-methyl-trans-tetra-dec-2-enoyl-ACP:NAD+ oxidoreductase (A-specific), EC 1.3.1.0
   NADH + H+ + 12-methyl-trans-tetra-dec-2-enoyl-ACP => NAD + 12-methyl-tetra-decanoyl-ACP  (cytosol)

110. 12-methyl-tetra-decanoyl-ACP:malonyl-[acyl-carrier-protein] C-acyltransferase (decarboxylating), EC 2.3.1.0
   Malonyl-acyl-carrierprotein- + 12-methyl-tetra-decanoyl-ACP => CO2 + ACP + 14-methyl-3-oxo-hexa-decanoyl-ACP  (cytosol)
   Genes: A11Q_RS06660 and A11Q_RS06640

111. 14-methyl-3-oxo-hexa-decanoyl-ACP:NADP+ oxidoreductase, EC 1.1.1.0
   NADPH + H+ + 14-methyl-3-oxo-hexa-decanoyl-ACP <=> NADP + 14-methyl-3-hydroxy-hexa-decanoyl-ACP  (cytosol)
   Genes: A11Q_RS06650 and A11Q_RS06745

112. 14-methyl-3-hydroxy-hexa-decanoyl-ACP hydro-lyase, EC 4.2.1.0
   14-methyl-3-hydroxy-hexa-decanoyl-ACP => H2O + 14-methyl-trans-hexa-dec-2-enoyl-ACP  (cytosol)

113. 14-methyl-trans-hexa-dec-2-enoyl-ACP:NAD+ oxidoreductase (A-specific), EC 1.3.1.0
   NADH + H+ + 14-methyl-trans-hexa-dec-2-enoyl-ACP => NAD + 14-methyl-hexa-decanoyl-ACP  (cytosol)

114. citrate hydroxymutase, EC 4.2.1.3
   Citrate <=> Isocitrate  (cytosol)
   Genes: A11Q_RS01650 and A11Q_RS09220
   KEGG R01324

115. DNA replication
   => DNA replication  (cytosol)
   Genes: A11Q_RS00005 and A11Q_RS02075 and A11Q_RS13515 and A11Q_RS06485 and A11Q_RS00025 and A11Q_RS01005 and A11Q_RS06375 and A11Q_RS00690 and A11Q_RS03975 and A11Q_RS00010 and A11Q_RS00020 and A11Q_RS08565 and A11Q_RS08145 and A11Q_RS00340 and A11Q_RS03000 and A11Q_RS07685 and A11Q_RS08570 and A11Q_RS04165 and A11Q_RS06725

116. rxn12008, EC 2.5.1.-
   Isopentenyldiphosphate + all-trans-Heptaprenyl diphosphate => PPi + H+ + Farnesylfarnesylgeraniol  (cytosol)
   Genes: A11Q_RS10620
   KEGG R05611

117. aminopeptidase, EC 3.4.13.18
   H2O + gly-asp-L <=> Glycine + L-Aspartate  (cytosol)
   Genes: (A11Q_RS05705 and A11Q_RS08090) or (A11Q_RS00895 and A11Q_RS04730) or A11Q_RS04780

118. Gly-Phe aminopeptidase, EC 3.4.11.2
   H2O + Gly-Phe <=> Glycine + L-Phenylalanine  (cytosol)
   Genes: (A11Q_RS05705 and A11Q_RS08090) or (A11Q_RS00895 and A11Q_RS04730) or A11Q_RS04780

119. aminopeptidase, EC 3.4.13.18
   H2O + L-alanylglycine <=> Glycine + L-Alanine  (cytosol)
   Genes: (A11Q_RS05705 and A11Q_RS08090) or (A11Q_RS00895 and A11Q_RS04730) or A11Q_RS04780

120. Gly-Try aminopeptidase, EC 3.4.11.2
   H2O + Gly-Tyr <=> Glycine + L-Tyrosine  (cytosol)
   Genes: (A11Q_RS05705 and A11Q_RS08090) or (A11Q_RS00895 and A11Q_RS04730) or A11Q_RS04780

121. aminopeptidase, EC 3.4.13.18
   H2O + Gly-Gln <=> Glycine + L-Glutamine  (cytosol)
   Genes: (A11Q_RS05705 and A11Q_RS08090) or (A11Q_RS00895 and A11Q_RS04730) or A11Q_RS04780

122. Gly-Cys aminopeptidase, EC 3.4.11.2
   H2O + Gly-Cys <=> Glycine + L-Cysteine  (cytosol)
   Genes: (A11Q_RS05705 and A11Q_RS08090) or (A11Q_RS00895 and A11Q_RS04730) or A11Q_RS04780

123. methionyl aminopeptidase
   H2O + gly-glu-L <=> L-Glutamate + Glycine  (cytosol)
   Genes: (A11Q_RS05705 and A11Q_RS08090) or (A11Q_RS00895 and A11Q_RS04730) or A11Q_RS04780

124. 10-Formyltetrahydrofolate:L-glutamate ligase (ADP-forming), EC 6.3.2.12, 6.3.2.17
   ATP + L-Glutamate + 10-Formyltetrahydrofolate => ADP + Phosphate + H+ + 10-Formyl-THF-L-glutamate  (cytosol)
   Genes: A11Q_RS04025
   KEGG R01654

125. methionyl aminopeptidase
   H2O + ala-L-glu-L <=> L-Glutamate + L-Alanine  (cytosol)
   Genes: (A11Q_RS05705 and A11Q_RS08090) or (A11Q_RS00895 and A11Q_RS04730) or A11Q_RS04780

126. 4-Hydroxy-L-glutamate:2-oxoglutarate aminotransferase, EC 2.6.1.23
   2-Oxoglutarate + 4-Hydroxy-L-glutamate <=> L-Glutamate + 4-Hydroxy-2-oxoglutarate  (cytosol)
   Genes: A11Q_RS10450
   KEGG R03266

127. methionyl aminopeptidase
   H2O + ala-L-Thr-L <=> L-Alanine + L-Threonine  (cytosol)
   Genes: (A11Q_RS05705 and A11Q_RS08090) or (A11Q_RS00895 and A11Q_RS04730) or A11Q_RS04780

128. aminopeptidase, EC 3.4.13.18
   H2O + Ala-Gln <=> L-Alanine + L-Glutamine  (cytosol)
   Genes: (A11Q_RS05705 and A11Q_RS08090) or (A11Q_RS00895 and A11Q_RS04730) or A11Q_RS04780

129. aminopeptidase, EC 3.4.13.18
   H2O + ala-L-asp-L <=> L-Alanine + L-Aspartate  (cytosol)
   Genes: (A11Q_RS05705 and A11Q_RS08090) or (A11Q_RS00895 and A11Q_RS04730) or A11Q_RS04780

130. aminopeptidase, EC 3.4.13.18
   H2O + Ala-His <=> L-Alanine + L-Histidine  (cytosol)
   Genes: (A11Q_RS05705 and A11Q_RS08090) or (A11Q_RS00895 and A11Q_RS04730) or A11Q_RS04780

131. methionyl aminopeptidase
   H2O + H+ + met-L-ala-L <=> L-Alanine + L-Methionine  (cytosol)
   Genes: (A11Q_RS05705 and A11Q_RS08090) or (A11Q_RS00895 and A11Q_RS04730) or A11Q_RS04780

132. aminopeptidase, EC 3.4.13.18
   H2O + Gly-Met <=> Glycine + L-Methionine  (cytosol)
   Genes: (A11Q_RS05705 and A11Q_RS08090) or (A11Q_RS00895 and A11Q_RS04730) or A11Q_RS04780

133. Gly-Leu aminopeptidase, EC 3.4.11.2
   H2O + Gly-Leu <=> Glycine + L-Leucine  (cytosol)
   Genes: (A11Q_RS05705 and A11Q_RS08090) or (A11Q_RS00895 and A11Q_RS04730) or A11Q_RS04780

134. methionyl aminopeptidase
   H2O + gly-asn-L <=> Glycine + L-Asparagine  (cytosol)
   Genes: (A11Q_RS05705 and A11Q_RS08090) or (A11Q_RS00895 and A11Q_RS04730) or A11Q_RS04780

135. 4-methyl-pentanoyl-ACP:malonyl-[acyl-carrier-protein] C-acyltransferase (decarboxylating), EC 2.3.1.0
   Malonyl-acyl-carrierprotein- + 4-methyl-pentanoyl-ACP => CO2 + ACP + 6-methyl-3-oxo-heptanoyl-ACP  (cytosol)
   Genes: A11Q_RS06660 and A11Q_RS06640

136. 6-methyl-3-oxo-heptanoyl-ACP:NADP+ oxidoreductase, EC 1.1.1.0
   NADPH + H+ + 6-methyl-3-oxo-heptanoyl-ACP <=> NADP + 6-methyl-3-hydroxy-heptanoyl-ACP  (cytosol)
   Genes: A11Q_RS06650 and A11Q_RS06745

137. NAD kinase (dTTP), EC 2.7.1.23
   NAD + TTP <=> NADP + H+ + dTDP  (cytosol)
   Genes: A11Q_RS10090

138. methionyl aminopeptidase
   H2O + gly-pro-L => Glycine + L-Proline  (cytosol)
   Genes: (A11Q_RS05705 and A11Q_RS08090) or (A11Q_RS00895 and A11Q_RS04730) or A11Q_RS04780

139. (S)-2-methylbutanoyl-CoA:oxygen 2,3-oxidoreductase, EC 1.3.99.2
   O2 + 2 2-Methylbutyryl-CoA <=> 2 H2O + 2 Tiglyl-CoA  (cytosol)
   Genes: A11Q_RS06995 and A11Q_RS06740

140. FACOAL150(anteiso), EC 6.2.1.3
   ATP + CoA + fa4 => PPi + AMP + fa4coa  (cytosol)
   Genes: A11Q_RS10075 and A11Q_RS05370

141. 6-methyl-heptanoyl-ACP:malonyl-[acyl-carrier-protein] C-acyltransferase (decarboxylating), EC 2.3.1.0
   Malonyl-acyl-carrierprotein- + 6-methyl-heptanoyl-ACP => CO2 + ACP + 8-methyl-3-oxo-nonanoyl-ACP  (cytosol)
   Genes: A11Q_RS06660 and A11Q_RS06640

142. 8-methyl-3-oxo-nonanoyl-ACP:NADP+ oxidoreductase, EC 1.1.1.0
   NADPH + H+ + 8-methyl-3-oxo-nonanoyl-ACP <=> NADP + 8-methyl-3-hydroxy-nonanoyl-ACP  (cytosol)
   Genes: A11Q_RS06650 and A11Q_RS06745

143. NCAIR synthetase and NCAIR mutase
   ATP + H2CO3 + AIR => ADP + Phosphate + H+ + 5'-Phosphoribosyl-4-carboxy-5-aminoimidazole  (cytosol)
   Genes: A11Q_RS08190

144. Acetyl-CoA:carbon-dioxide ligase (ADP-forming), EC 6.4.1.2
   Acetyl-CoA + Carboxybiotin-carboxyl-carrier protein => Malonyl-CoA + Holo-[carboxylase]  (cytosol)
   Genes: A11Q_RS12895
   KEGG R04386

145. guanylate kinase (GMP:dATP)
   H+ + dATP + GMP <=> GDP + dADP  (cytosol)
   Genes: A11Q_RS07715

146. RNA transcription
   => RNA transcription  (cytosol)
   Genes: A11Q_RS09635 and A11Q_RS09640 and A11Q_RS02080 and A11Q_RS06850 and A11Q_RS09490 and A11Q_RS13440 and A11Q_RS06315 and A11Q_RS07790

147. Ferrocytochrome-c:oxygen oxidoreductase, EC 1.7.2.1, 1.9.3.1
   O2 + 4 H+ + 4 Cytochrome c2+ <=> 2 H2O + 4 Cytochrome c3+  (cytosol)
   Genes: A11Q_RS02235 or A11Q_RS06155 or A11Q_RS02240 or A11Q_RS02250 or A11Q_RS06150 or A11Q_RS06150 or A11Q_RS02245
   KEGG R00081

148. aldehyde dehydrogenase (aminoacetaldehyde, NAD)
   H2O + NAD + Aminoacetaldehyde => NADH + Glycine + 2 H+  (cytosol)
   Genes: A11Q_RS06535

149. aminopeptidase, EC 3.4.13.18
   H2O + Ala-Leu => L-Alanine + L-Leucine  (cytosol)
   Genes: (A11Q_RS05705 and A11Q_RS08090) or (A11Q_RS00895 and A11Q_RS04730) or A11Q_RS04780

150. FACOAL170(anteiso), EC 6.2.1.3
   ATP + CoA + fa12 => PPi + AMP + fa12coa  (cytosol)
   Genes: A11Q_RS10075 and A11Q_RS05370

151. Protein biosynthesis
   => Protein biosynthesis  (cytosol)
   Genes: A11Q_RS09545 and A11Q_RS07480 and A11Q_RS09625 and A11Q_RS02605 and A11Q_RS04510 and A11Q_RS12890 and A11Q_RS06905 and A11Q_RS09655 and A11Q_RS03895 and A11Q_RS09645 and A11Q_RS02730 and A11Q_RS09505 and A11Q_RS00350 and A11Q_RS07395 and A11Q_RS06325 and A11Q_RS09485 and A11Q_RS03510 and A11Q_RS09615 and A11Q_RS00670 and A11Q_RS09600 and A11Q_RS00440 and A11Q_RS05125 and A11Q_RS07770 and A11Q_RS09520 and A11Q_RS09530 and A11Q_RS05010 and A11Q_RS00355 and A11Q_RS02750 and A11Q_RS09610 and A11Q_RS09540 and A11Q_RS09605 and A11Q_RS09500 and A11Q_RS09525 and A11Q_RS07555 and A11Q_RS13195 and A11Q_RS09630 and A11Q_RS09575 and A11Q_RS07280 and A11Q_RS09560 and A11Q_RS02065 and A11Q_RS05170 and A11Q_RS02725 and A11Q_RS03090 and A11Q_RS09495 and A11Q_RS09170 and A11Q_RS03905 and A11Q_RS07535 and A11Q_RS09595 and A11Q_RS00345 and A11Q_RS06210 and A11Q_RS11225 and A11Q_RS09550 and A11Q_RS09570 and A11Q_RS05165 and A11Q_RS07540 and A11Q_RS09535 and A11Q_RS09555 and A11Q_RS04310 and A11Q_RS00150 and A11Q_RS02955 and A11Q_RS00160 and A11Q_RS09590 and A11Q_RS09565 and A11Q_RS12750 and A11Q_RS00405 and A11Q_RS09650 and A11Q_RS03900 and A11Q_RS08535 and A11Q_RS10660 and A11Q_RS09585 and A11Q_RS09580 and A11Q_RS12755 and A11Q_RS07485 and A11Q_RS06300 and A11Q_RS06635

152. 12-methyl-tridecanoyl-ACP:malonyl-[acyl-carrier-protein] C-acyltransferase (decarboxylating), EC 2.3.1.0
   Malonyl-acyl-carrierprotein- + 12-methyl-tridecanoyl-ACP => CO2 + ACP + 14-methyl-3-oxo-pentadecanoyl-ACP  (cytosol)
   Genes: A11Q_RS06660 and A11Q_RS06640

153. 14-methyl-3-oxo-pentadecanoyl-ACP:NADP+ oxidoreductase, EC 1.1.1.0
   NADPH + H+ + 14-methyl-3-oxo-pentadecanoyl-ACP <=> NADP + 14-methyl-3-hydroxy-pentadecanoyl-ACP  (cytosol)
   Genes: A11Q_RS06650 and A11Q_RS06745

154. 3-Oxooctodecanoyl-ACP:malonyl-[acyl-carrier-protein] C-acyltransferase (decarboxylating), EC 2.3.1.0
   hexadecanoyl-acp + Malonyl-acyl-carrierprotein- => CO2 + ACP + 3-Oxooctodecanoyl-ACP  (cytosol)
   Genes: A11Q_RS06660 and A11Q_RS06640

155. 3-Hydroxyoctodecanoyl-ACP:NADP+ oxidoreductase, EC 1.1.1.0
   NADPH + H+ + 3-Oxooctodecanoyl-ACP <=> NADP + 3-Hydroxyoctodecanoyl-ACP  (cytosol)
   Genes: A11Q_RS06650 and A11Q_RS06745

156. rxn04132
   H2O + 5-Hydroxyisourate => CO2 + H+ + (R)-Allantoin  (cytosol)
   KEGG R06063

157. D-mannose-6-phosphate aldose-ketose-isomerase, EC 5.3.1.8
   D-mannose-6-phosphate <=> D-fructose-6-phosphate  (cytosol)
   Genes: A11Q_RS05930
   KEGG R00772

158. D-glucose-6-phosphate aldose-ketose-isomerase, EC 5.3.1.9
   D-glucose-6-phosphate <=> D-fructose-6-phosphate  (cytosol)
   Genes: A11Q_RS08915
   KEGG R00771

159. FACOAL140(ISO), EC 6.2.1.3
   ATP + CoA + fa1 => PPi + AMP + fa1coa  (cytosol)
   Genes: A11Q_RS10075 and A11Q_RS05370

160. FACOAL170(ISO), EC 6.2.1.3
   ATP + CoA + fa11 => PPi + AMP + fa11coa  (cytosol)
   Genes: A11Q_RS10075 and A11Q_RS05370

161. FACOAL150(ISO), EC 6.2.1.3
   ATP + CoA + fa3 => PPi + AMP + fa3coa  (cytosol)
   Genes: A11Q_RS10075 and A11Q_RS05370

162. Dihydrolipoamide:NAD+ oxidoreductase, EC 1.8.1.4
   NAD + Dihydrolipoamide <=> NADH + H+ + Lipoamide  (cytosol)
   Genes: A11Q_RS03490 or A11Q_RS09140
   KEGG R01698

163. rxn04133
   H2O + 5-Hydroxyisourate => CO2 + H+ + Allantoin  (cytosol)
   KEGG R06064

164. Acetamide amidohydrolase, EC 3.5.1.4
   H2O + Acetamide => NH3 + Acetate  (cytosol)
   Genes: A11Q_RS03915
   KEGG R00321

165. 8-methyl-nonanoyl-ACP:malonyl-[acyl-carrier-protein] C-acyltransferase (decarboxylating), EC 2.3.1.0
   Malonyl-acyl-carrierprotein- + 8-methyl-nonanoyl-ACP => CO2 + ACP + 10-methyl-3-oxo-undecanoyl-ACP  (cytosol)
   Genes: A11Q_RS06660 and A11Q_RS06640

166. 10-methyl-3-oxo-undecanoyl-ACP:NADP+ oxidoreductase, EC 1.1.1.0
   NADPH + H+ + 10-methyl-3-oxo-undecanoyl-ACP <=> NADP + 10-methyl-3-hydroxy-undecanoyl-ACP  (cytosol)
   Genes: A11Q_RS06650 and A11Q_RS06745

167. protein-dithiol:NADP+ oxidoreductase, EC 1.8.1.8
   NADP + Protein dithiol <=> NADPH + H+ + Protein disulfide  (cytosol)
   Genes: A11Q_RS10315
   KEGG R03914

168. 2-Methylpropanoyl-CoA:oxygen 2,3-oxidoreductase, EC 1.3.99.2
   O2 + 2 Isobutyryl-CoA => 2 H2O + 2 Methacrylyl-CoA  (cytosol)
   Genes: A11Q_RS06995 and A11Q_RS06740

169. palmitoyl-1-acylglycerol-3-phosphate O-acyltransferase, EC 2.3.1.51
   Palmitoyl-CoA + 1-hexadecanoyl-sn-glycerol 3-phosphate => CoA + 1,2-dihexadecanoyl-sn-glycerol 3-phosphate  (cytosol)
   Genes: A11Q_RS05480 and A11Q_RS09105 and A11Q_RS13340

170. 10-methyl-undecanoyl-ACP:malonyl-[acyl-carrier-protein] C-acyltransferase (decarboxylating), EC 2.3.1.0
   Malonyl-acyl-carrierprotein- + 10-methyl-undecanoyl-ACP => CO2 + ACP + 12-methyl-3-oxo-tridecanoyl-ACP  (cytosol)
   Genes: A11Q_RS06660 and A11Q_RS06640

171. 12-methyl-3-oxo-tridecanoyl-ACP:NADP+ oxidoreductase, EC 1.1.1.0
   NADPH + H+ + 12-methyl-3-oxo-tridecanoyl-ACP <=> NADP + 12-methyl-3-hydroxy-tridecanoyl-ACP  (cytosol)
   Genes: A11Q_RS06650 and A11Q_RS06745

172. 5-formyltetrahydrofolate cyclo-ligase
   2 H2O + ATP + 10-Formyltetrahydrofolate => O2 + ADP + Phosphate + H+ + 5-Methyltetrahydrofolate  (cytosol)

173. S-Adenosyl-L-methionine hydrolase, EC 3.3.1.2
   H+ + 5-Methylthioadenosine + L-Homoserine => H2O + S-Adenosyl-L-methionine  (cytosol)
   KEGG R00175

174. 4-hydroxy-benzyl-alcohol dehydrogenase
   NAD + 4-Hydroxy-benzylalcohol => NADH + H+ + p-Hydroxybenzaldehyde  (cytosol)

175. L-Arginine,NADPH:oxygen oxidoreductase (nitric-oxide-forming), EC 1.14.13.39
   2 H2O + NADP + H+ + 2 Citrulline + 2 NO => NADPH + 3 O2 + 2 L-Arginine  (cytosol)

176. 2-Acetolactate pyruvate-lyase (carboxylating), EC 2.2.1.6
   Pyruvate + 2-Hydroxyethyl-ThPP => TPP + ALCTT  (cytosol)
   KEGG R03050

177. Adenosine 3',5'-bisphosphate 3'-phosphohydrolase, EC 3.1.3.7
   H2O + Adenosine 3-5-bisphosphate => Phosphate + AMP  (cytosol)
   KEGG R00188

178. Allantoin amidohydrolase, EC 3.5.2.5
   Allantoate => H2O + Allantoin  (cytosol)
   KEGG R02424

179. 2-octaprenyl-6-methoxyphenol hydroxylase
   O2 + 2-Octaprenyl-6-methoxyphenol => H2O + 2-Octaprenyl-6-methoxy-1,4-benzoquinone  (cytosol)

180. 2-octaprenylphenol hydroxylase
   O2 + 2 2-Octaprenylphenol => 2 2-Octaprenyl-6-hydroxyphenol  (cytosol)

181. peptide-methionine:thioredoxin-disulfide S-oxidoreductase, EC 1.8.4.12
   H2O + trdox + Peptide-L-methionine <=> trdrd + Peptide-L-methionine (R)-S-oxide  (cytosol)
   Genes: A11Q_RS02125 and A11Q_RS01870
   KEGG R07607

182. hydrogen peroxide reductase (thioredoxin), EC 1.11.1.-
   H2O2 + trdrd => 2 H2O + trdox  (cytosol)
   Genes: A11Q_RS04910

183. S-Adenosyl-L-methionine:tRNA (uracil-5-)-methyltransferase, EC 2.1.1.35
   S-Adenosyl-homocysteine + H+ + tRNA TpsiC => S-Adenosyl-L-methionine + tRNA UpsiC  (cytosol)
   KEGG R00594

184. 5,10-Methylenetetrahydrofolate:tRNA-UpsiC (uracil-5-)-methyltransferase, EC 2.1.1.74
   5-10-Methylenetetrahydrofolate + FADH2 + tRNA UpsiC => FAD + H+ + Tetrahydrofolate + tRNA TpsiC  (cytosol)
   KEGG R03704